One subsystem of mitoMAP (james-os/Metabolic-pipeline), a genome-scale metabolic model of Mus musculus: 4 reactions and 7 genes.

reaction | equation | compartment | EC | gene rule | PMID
ORNDC L-Ornithine --> Putrescine + CO2 | H + L-Ornithine -> CO2 + Putrescine | cytosol | 4.1.1.17 | Odc1 or ENSG00000115758 | -
PTRCOX1 Putrescine + Oxygen + H2O --> 4-Aminobutyraldehyde + Ammonia + Hydrogen peroxide | H2O + Oxygen + Putrescine -> 4-Aminobutyraldehyde + Hydrogen peroxide + Ammonia | cytosol | 1.4.3.10, 1.4.3.22, 1.4.3.6 | Aoc1 | -
r0464c mitoMap 4-Aminobutyraldehyde + NADP+ + H2O --> 4-Aminobutanoate + NADPH + H+ | 4-Aminobutyraldehyde + H2O + NADP -> 4-Aminobutanoate + 2 H + NADPH | cytosol | - | Aldh7a1 or Aldh9a1 or ENSG00000164904 or ENSG00000143149 | -
ABUTD 4-Aminobutyraldehyde + NAD+ + H2O --> 4-Aminobutanoate + NADH + H+ | 4-Aminobutyraldehyde + H2O + NAD -> 4-Aminobutanoate + 2 H + NADH | cytosol | 1.2.1.-, 1.2.1.19, 1.2.1.3 | Aldh7a1 or Aldh9a1 or ENSG00000164904 or ENSG00000143149 | -

Genes: Odc1, ENSG00000115758, Aoc1, Aldh7a1, Aldh9a1, ENSG00000164904, ENSG00000143149

Subsystem: Ornithine degradation (cytosolic)